A KEGG organism pathway
Organism: Cellvibrio sp. KY-GH-1 (Prokaryotes > Bacteria > other Gammaproteobacteria > Cellvibrio)
The steps and any description are KEGG's general ones. This genome's genes are matched to them by orthology.

## Reactions
- 1D-myo-Inositol 3-phosphate => myo-Inositol. 1D-myo-Inositol 3-phosphate + H2O <=> myo-Inositol + Orthophosphate (R01187, EC 3.1.3.25). Catalysed by myo-inositol-1(or 4)-monophosphatase: D0C16_05280.
- Inositol 1-phosphate => myo-Inositol. Inositol 1-phosphate + H2O <=> myo-Inositol + Orthophosphate (R01185, EC 3.1.3.25). Catalysed by myo-inositol-1(or 4)-monophosphatase: D0C16_05280.
- Glycerone phosphate => D-Glyceraldehyde 3-phosphate. D-Glyceraldehyde 3-phosphate <=> Glycerone phosphate (R01015, EC 5.3.1.1). Catalysed by triosephosphate isomerase (TIM): D0C16_09335, D0C16_18495.
- myo-Inositol 4-phosphate => myo-Inositol. myo-Inositol 4-phosphate + H2O <=> myo-Inositol + Orthophosphate (R01186, EC 3.1.3.25). Catalysed by myo-inositol-1(or 4)-monophosphatase: D0C16_05280.
- Phytic acid => D-myo-Inositol 1,2,4,5,6-pentakisphosphate. Phytic acid + H2O <=> D-myo-Inositol 1,2,4,5,6-pentakisphosphate + Orthophosphate (R03371, EC 3.1.3.8). Catalysed by 3-phytase: D0C16_12010.

This pathway is Inositol phosphate metabolism - Cellvibrio sp. KY-GH-1.
KEGG pathway ceg00562
Class: Metabolism > Carbohydrate metabolism
